Lactobacillus delbrueckii subsp. delbrueckii strain KACC 13439 (Tjmoutinho/Lactobacillus): Ubiquinone and other terpenoid-quinone biosynthesis
Organism: Lactobacillus delbrueckii subsp. delbrueckii
6 reactions.
The model file names no subsystems; reactions are grouped by the subsystem or pathway that their identifiers have in BiGG, VMH, KEGG or MetaCyc, so a group may be only a fragment of its pathway.

1. rxn03397_c, EC 2.1.1.201
   S-Adenosyl-L-methionine + 2-Octaprenyl-6-methoxy-1,4-benzoquinone -> S-Adenosyl-homocysteine + H+ + 2-Octaprenyl-3-methyl-6-methoxy-1,4-benzoquinone  (cytosol)

2. 2-Octaprenyl-3-methyl-6-methoxy-1,4-benzoquinone ,NADPH2:oxygen oxidoreductase (rxn04139_c), EC 1.14.13.-
   NADPH + O2 + H+ + 2-Octaprenyl-3-methyl-6-methoxy-1,4-benzoquinone -> H2O + NADP + 2-Octaprenyl-3-methyl-5-hydroxy-6-methoxy-1,4-benzoquinone  (cytosol)

3. 3-demethylubiquinone-9 3-o-methyltransferase (rxn11946_c), EC 2.1.1.64
   S-Adenosyl-L-methionine + 2-Octaprenyl-3-methyl-5-hydroxy-6-methoxy-1,4-benzoquinone -> S-Adenosyl-homocysteine + H+ + Ubiquinone-8  (cytosol)

4. S-adenosyl-L-methionine:3-(all-trans-octaprenyl)benzene-1,2-diol 2-O-methyltransferase (rxn03395_c), EC 2.1.1.222
   S-Adenosyl-L-methionine + 2-Octaprenyl-6-hydroxyphenol -> S-Adenosyl-homocysteine + H+ + 2-Octaprenyl-6-methoxyphenol  (cytosol)

5. all-trans-octaprenyl-diphosphate:4-hydroxybenzoate 3-octaprenyltransferase (rxn03893_c), EC 2.5.1.-, 2.5.1.39
   4-Hydroxybenzoate + Farnesylfarnesylgeraniol -> PPi + H+ + 3-Octaprenyl-4-hydroxybenzoate  (cytosol)

6. 3-octaprenyl-4-hydroxybenzoate carboxy-lyase (rxn03393_c), EC 4.1.1.-
   H+ + 3-Octaprenyl-4-hydroxybenzoate -> CO2 + 2-Octaprenylphenol  (cytosol)